Path2Models BMID000000142585: Phenylpropanoid biosynthesis
Organism: Mycobacterium tuberculosis CTRI-2
4 reactions and 2 genes.
The model assigns no subsystems; reactions are grouped by the KEGG pathway of their KEGG reaction, so a group may be only a fragment of its pathway. Arrows are two-way because the pipeline did not curate directions.

reaction | equation | compartment | EC | gene rule | PMID
Donor:hydrogen-peroxide oxidoreductase | 4-hydroxycinnamyl alcohol <=> p-hydroxyphenyl lignin | intracellular | 1.11.1.21, 1.11.1.7 | MTCTRI2_1941 | -
Donor:hydrogen-peroxide oxidoreductase | coniferol <=> guaiacyl lignin | intracellular | 1.11.1.21, 1.11.1.7 | MTCTRI2_1941 | -
Donor:hydrogen-peroxide oxidoreductase | sinapyl alcohol <=> syringal lignin | intracellular | 1.11.1.21, 1.11.1.7 | MTCTRI2_1941 | -
beta-D-Glucosyl-2-coumarinate glucohydrolase | H2O + cis-beta-D-glucosyl-2-hydroxycinnamate <=> cis-2-coumarate + D-glucopyranose | intracellular | 3.2.1.21 | MTCTRI2_0190 | -

Genes: MTCTRI2_1941, MTCTRI2_0190